A KEGG organism pathway
Organism: Komagataeibacter nataicola (Prokaryotes > Bacteria > Alphaproteobacteria > Komagataeibacter) (part 3 of 6)
Derived from the reference map by orthology, which does not show that the pathway is active here.

[Reaction sequence 39]
Step 3: N-(L-Arginino)succinate <=> L-Arginine + Fumarate. N-(L-Arginino)succinate <=> Fumarate + L-Arginine (R01086, EC 4.3.2.1). Catalysed by argininosuccinate lyase: B0W47_14735.

[Reaction sequence 40]
Step 1: D-Fructose 6-phosphate <=> D-Mannose 6-phosphate. D-Mannose 6-phosphate <=> D-Fructose 6-phosphate (R00772, EC 5.3.1.8). Catalysed by mannose-1-phosphate guanylyltransferase / mannose-6-phosphate isomerase: B0W47_11890, B0W47_14440.
Step 2: D-Mannose 6-phosphate <=> D-Mannose 1-phosphate (R01818, EC 5.4.2.8). Catalysed by phosphomannomutase: B0W47_02370, B0W47_03455.
Step 3: D-Mannose 1-phosphate <=> GDP-mannose. GTP + D-Mannose 1-phosphate <=> Diphosphate + GDP-mannose (R00885, EC 2.7.7.13). Catalysed by mannose-1-phosphate guanylyltransferase / mannose-6-phosphate isomerase: B0W47_11890, B0W47_14440.

[Reaction sequence 41]
Step 1: L-Serine <=> O-Acetyl-L-serine. L-Serine + Acetyl-CoA <=> O-Acetyl-L-serine + CoA (R00586, EC 2.3.1.30). Catalysed by serine O-acetyltransferase: B0W47_12145.
Step 2: O-Acetyl-L-serine + Hydrogen sulfide <=> L-Cysteine. O-Acetyl-L-serine + Hydrogen sulfide <=> L-Cysteine + Acetate (R00897, EC 2.5.1.47). Catalysed by cysteine synthase: B0W47_06695, B0W47_07405.

[Reaction sequence 42]
Step 1: L-Glutamate <=> gamma-L-Glutamyl-L-cysteine. ATP + L-Glutamate + L-Cysteine <=> ADP + Orthophosphate + gamma-L-Glutamyl-L-cysteine (R00894, EC 6.3.2.2). Catalysed by glutamate---cysteine ligase: B0W47_02730.
Step 2: gamma-L-Glutamyl-L-cysteine <=> Glutathione. ATP + gamma-L-Glutamyl-L-cysteine + Glycine <=> ADP + Orthophosphate + Glutathione (R00497, EC 6.3.2.3). Catalysed by glutathione synthase: B0W47_13210.

[Reaction sequence 43]
Step 1: UDP-glucose <=> UDP-glucuronate. UDP-glucose + H2O + 2 NAD+ <=> UDP-glucuronate + 2 NADH + 2 H+ (R00286, EC 1.1.1.22). Catalysed by UDPglucose 6-dehydrogenase: B0W47_14435.
Step 2: UDP-glucuronate <=> UDP-D-galacturonate (R01385, EC 5.1.3.6). Catalysed by UDP-glucuronate 4-epimerase: B0W47_06320.

[Reaction sequence 44 (genes listed for only part of it)]
Step 1: CO2 + D-Ribulose 1,5-bisphosphate <=> 3-Phospho-D-glycerate. Reaction R00024. No gene is listed for this step.
Step 2: 3-Phospho-D-glycerate <=> 3-Phospho-D-glyceroyl phosphate. Reaction R01512 (B0W47_12395), as in step 3 of reaction sequence 16.
Step 3: 3-Phospho-D-glyceroyl phosphate <=> D-Glyceraldehyde 3-phosphate. Reaction R01061 (B0W47_12400), as in step 2 of reaction sequence 16.
Step 4: D-Glyceraldehyde 3-phosphate <=> Glycerone phosphate. Reaction R01015 (B0W47_03420), as in step 1 of reaction sequence 16.
Step 5: D-Glyceraldehyde 3-phosphate + Glycerone phosphate <=> D-Fructose 1,6-bisphosphate. D-Fructose 1,6-bisphosphate <=> Glycerone phosphate + D-Glyceraldehyde 3-phosphate (R01068, EC 4.1.2.13). Catalysed by fructose-bisphosphate aldolase, class I: B0W47_15575; fructose-bisphosphate aldolase, class II: B0W47_00320; fructose-bisphosphate aldolase, class I: B0W47_08035.
Step 6: D-Fructose 1,6-bisphosphate <=> D-Fructose 6-phosphate. D-Fructose 1,6-bisphosphate + H2O <=> D-Fructose 6-phosphate + Orthophosphate (R00762, EC 3.1.3.11). Catalysed by fructose-1,6-bisphosphatase II / sedoheptulose-1,7-bisphosphatase: B0W47_00315.
Step 7: D-Fructose 6-phosphate + D-Glyceraldehyde 3-phosphate <=> D-Erythrose 4-phosphate + D-Xylulose 5-phosphate. Reaction R01067 (B0W47_08165, B0W47_12405, B0W47_15590), as in step 8 of reaction sequence 2.
Step 8: D-Erythrose 4-phosphate + Glycerone phosphate <=> Sedoheptulose 1,7-bisphosphate. Sedoheptulose 1,7-bisphosphate <=> Glycerone phosphate + D-Erythrose 4-phosphate (R01829, EC 4.1.2.13). Catalysed by fructose-bisphosphate aldolase, class I: B0W47_15575; fructose-bisphosphate aldolase, class II: B0W47_00320; fructose-bisphosphate aldolase, class I: B0W47_08035.
Step 9: From the product of step 7: D-Erythrose 4-phosphate + D-Fructose 6-phosphate <=> Sedoheptulose 7-phosphate + D-Glyceraldehyde 3-phosphate. Reaction R08575 (B0W47_08160, B0W47_15595), as in step 7 of reaction sequence 2.
Step 10: From the product of step 8: Sedoheptulose 1,7-bisphosphate <=> Sedoheptulose 7-phosphate. Sedoheptulose 1,7-bisphosphate + H2O <=> Sedoheptulose 7-phosphate + Orthophosphate (R01845, EC 3.1.3.11, 3.1.3.37). Catalysed by fructose-1,6-bisphosphatase II / sedoheptulose-1,7-bisphosphatase: B0W47_00315.
Step 11: Sedoheptulose 7-phosphate + D-Glyceraldehyde 3-phosphate <=> D-Ribose 5-phosphate + D-Xylulose 5-phosphate. Reaction R01641 (B0W47_08165, B0W47_12405, B0W47_15590), as in step 6 of reaction sequence 2.
Step 12: D-Ribose 5-phosphate <=> D-Ribulose 5-phosphate. Reaction R01056 (B0W47_08130, B0W47_15620), as in step 5 of reaction sequence 2.
Step 13: From the product of step 11: D-Xylulose 5-phosphate <=> D-Ribulose 5-phosphate. Reaction R01529 (B0W47_12000), as in step 4 of reaction sequence 2.
Step 14: D-Ribulose 5-phosphate <=> D-Ribulose 1,5-bisphosphate. Reaction R01523. No gene is listed for this step.

[Reaction sequence 45 (genes listed for only part of it)]
Step 1: Uroporphyrinogen III <=> Precorrin 2. 2 S-Adenosyl-L-methionine + Uroporphyrinogen III <=> 2 S-Adenosyl-L-homocysteine + Precorrin 2 (R03194, EC 2.1.1.107). Catalysed by uroporphyrin-III C-methyltransferase / precorrin-2 dehydrogenase / sirohydrochlorin ferrochelatase: B0W47_11130.
Step 2: Precorrin 2 <=> Sirohydrochlorin. Precorrin 2 + NAD+ <=> Sirohydrochlorin + NADH + H+ (R03947, EC 1.3.1.76). Catalysed by uroporphyrin-III C-methyltransferase / precorrin-2 dehydrogenase / sirohydrochlorin ferrochelatase: B0W47_11130.
Step 3: Sirohydrochlorin <=> Cobalt-sirohydrochlorin. Reaction R05807. No gene is listed for this step.
Step 4: Cobalt-sirohydrochlorin <=> Cobalt-factor III. Cobalt-sirohydrochlorin + S-Adenosyl-L-methionine <=> Cobalt-factor III + S-Adenosyl-L-homocysteine (R05808, EC 2.1.1.151). Catalysed by precorrin-2/cobalt-factor-2 C20-methyltransferase: B0W47_10035.
Step 5: Cobalt-factor III <=> Cobalt-precorrin 4. S-Adenosyl-L-methionine + Cobalt-factor III + Reduced acceptor <=> S-Adenosyl-L-homocysteine + Cobalt-precorrin 4 + Acceptor (R11580, EC 2.1.1.272). Catalysed by precorrin-3B C17-methyltransferase / cobalt-factor III methyltransferase: B0W47_10030.
Step 6: Cobalt-precorrin 4 <=> Cobalt-precorrin 5A. Cobalt-precorrin 4 + S-Adenosyl-L-methionine <=> Cobalt-precorrin 5A + S-Adenosyl-L-homocysteine (R05810, EC 2.1.1.271). Catalysed by precorrin-4/cobalt-precorrin-4 C11-methyltransferase: B0W47_10010.
Step 7: Cobalt-precorrin 5A <=> Cobalt-precorrin 5B. Cobalt-precorrin 5A + H2O <=> Cobalt-precorrin 5B + Acetaldehyde (R07772, EC 3.7.1.12). Catalysed by cobalt-precorrin 5A hydrolase: B0W47_10015.
Step 8: Cobalt-precorrin 5B <=> Cobalt-precorrin 6. Cobalt-precorrin 5B + S-Adenosyl-L-methionine <=> Cobalt-precorrin 6 + S-Adenosyl-L-homocysteine (R07773, EC 2.1.1.195). Catalysed by cobalt-precorrin-5B (C1)-methyltransferase: B0W47_10005.
Step 9: Cobalt-precorrin 6 <=> Cobalt-dihydro-precorrin 6. Cobalt-precorrin 6 + NADH + H+ <=> Cobalt-dihydro-precorrin 6 + NAD+ (R05812, EC 1.3.1.106). Catalysed by precorrin-6A/cobalt-precorrin-6A reductase: B0W47_10025.
Step 10: Cobalt-dihydro-precorrin 6 <=> Cobalt-precorrin 7. Cobalt-dihydro-precorrin 6 + S-Adenosyl-L-methionine <=> Cobalt-precorrin 7 + S-Adenosyl-L-homocysteine + CO2 (R07774, EC 2.1.1.196). Catalysed by precorrin-6B C5,15-methyltransferase / cobalt-precorrin-6B C5,C15-methyltransferase: B0W47_10020.
Step 11: Cobalt-precorrin 7 <=> Cobalt-precorrin 8. Cobalt-precorrin 7 + S-Adenosyl-L-methionine <=> Cobalt-precorrin 8 + S-Adenosyl-L-homocysteine (R07775, EC 2.1.1.289). Catalysed by precorrin-6B C5,15-methyltransferase / cobalt-precorrin-6B C5,C15-methyltransferase: B0W47_10020.
Step 12: Cobalt-precorrin 8 <=> Cobyrinate (R05814, EC 5.4.99.60). Catalysed by precorrin-8X/cobalt-precorrin-8 methylmutase: cobH (B0W47_10040).
Step 13: Cobyrinate <=> Cob(II)yrinate a,c diamide. Cobyrinate + 2 L-Glutamine + 2 ATP + 2 H2O <=> Cob(II)yrinate a,c diamide + 2 L-Glutamate + 2 ADP + 2 Orthophosphate (R05815, EC 6.3.5.11). Catalysed by cobyrinic acid a,c-diamide synthase: B0W47_10000.

[Reaction sequence 46 (genes listed for only part of it)]
Step 1: GTP <=> Formamidopyrimidine nucleoside triphosphate. Reaction R00428 (B0W47_07295, B0W47_15050), as in step 1 of reaction sequence 11.
Step 2: Formamidopyrimidine nucleoside triphosphate <=> 2,5-Diaminopyrimidine nucleoside triphosphate. Reaction R05046 (B0W47_07295, B0W47_15050), as in step 2 of reaction sequence 11.
Step 3: 2,5-Diaminopyrimidine nucleoside triphosphate <=> 2,5-Diamino-6-(5'-triphosphoryl-3',4'-trihydroxy-2'-oxopentyl)-amino-4-oxopyrimidine. Reaction R05048 (B0W47_07295, B0W47_15050), as in step 3 of reaction sequence 11.
Step 4: 2,5-Diamino-6-(5'-triphosphoryl-3',4'-trihydroxy-2'-oxopentyl)-amino-4-oxopyrimidine <=> 7,8-Dihydroneopterin 3'-triphosphate. Reaction R04639 (B0W47_07295, B0W47_15050), as in step 4 of reaction sequence 11.
Step 5: 7,8-Dihydroneopterin 3'-triphosphate <=> Dihydroneopterin phosphate. Reaction R04638. No gene is listed for this step.
Step 6: Dihydroneopterin phosphate <=> 7,8-Dihydroneopterin. Reaction R04621. No gene is listed for this step.
* Alternative to steps 5-6: 7,8-Dihydroneopterin 3'-triphosphate <=> 7,8-Dihydroneopterin. 7,8-Dihydroneopterin 3'-triphosphate + 3 H2O <=> 7,8-Dihydroneopterin + 3 Orthophosphate (R04620, EC 3.1.3.1). Catalysed by alkaline phosphatase D: B0W47_01060.
Step 7: 7,8-Dihydroneopterin <=> 6-(Hydroxymethyl)-7,8-dihydropterin. 7,8-Dihydroneopterin <=> Glycolaldehyde + 6-(Hydroxymethyl)-7,8-dihydropterin (R03504, EC 4.1.2.25). Catalysed by 7,8-dihydroneopterin aldolase/epimerase/oxygenase: B0W47_05295.
Step 8: 6-(Hydroxymethyl)-7,8-dihydropterin <=> 6-Hydroxymethyl-7,8-dihydropterin diphosphate. ATP + 6-(Hydroxymethyl)-7,8-dihydropterin <=> AMP + 6-Hydroxymethyl-7,8-dihydropterin diphosphate (R03503, EC 2.7.6.3). Catalysed by 2-amino-4-hydroxy-6-hydroxymethyldihydropteridine diphosphokinase: B0W47_12955.
Step 9: From the product of step 7: 6-(Hydroxymethyl)-7,8-dihydropterin <=> Dihydropteroate. 6-(Hydroxymethyl)-7,8-dihydropterin + 4-Aminobenzoate <=> Dihydropteroate + H2O (R03066, EC 2.5.1.15). Catalysed by dihydropteroate synthase: B0W47_07140.
Step 10: From the product of step 8: 6-Hydroxymethyl-7,8-dihydropterin diphosphate <=> Dihydropteroate. 6-Hydroxymethyl-7,8-dihydropterin diphosphate + 4-Aminobenzoate <=> Diphosphate + Dihydropteroate (R03067, EC 2.5.1.15). Catalysed by dihydropteroate synthase: B0W47_07140.
Step 11: Dihydropteroate <=> Dihydrofolate. ATP + Dihydropteroate + L-Glutamate <=> ADP + Orthophosphate + Dihydrofolate (R02237, EC 6.3.2.12, 6.3.2.17). Catalysed by dihydrofolate synthase / folylpolyglutamate synthase: B0W47_09375.
Step 12: Dihydrofolate <=> Tetrahydrofolate. Reaction R00936 or R00939. No gene is listed for this step.

[Reaction sequence 47 (genes listed for only part of it)]
Step 1: Uroporphyrinogen III <=> Precorrin 2. Reaction R03194 (B0W47_11130), as in step 1 of reaction sequence 45.
Step 2: Precorrin 2 <=> Precorrin 3A. S-Adenosyl-L-methionine + Precorrin 2 <=> S-Adenosyl-L-homocysteine + Precorrin 3A + H+ (R03948, EC 2.1.1.130). Catalysed by precorrin-2/cobalt-factor-2 C20-methyltransferase: B0W47_10035.
Step 3: Precorrin 3A <=> Precorrin 3B. Precorrin 3A + Oxygen + NADH + H+ <=> Precorrin 3B + NAD+ + H2O (R05217, EC 1.14.13.83). Catalysed by precorrin-3B synthase: B0W47_10045.
Step 4: Precorrin 3B <=> Precorrin 4. S-Adenosyl-L-methionine + Precorrin 3B <=> S-Adenosyl-L-homocysteine + Precorrin 4 (R05180, EC 2.1.1.131). Catalysed by precorrin-3B C17-methyltransferase / cobalt-factor III methyltransferase: B0W47_10030.
Step 5: Precorrin 4 <=> Precorrin 5. S-Adenosyl-L-methionine + Precorrin 4 <=> S-Adenosyl-L-homocysteine + Precorrin 5 (R05181, EC 2.1.1.133). Catalysed by precorrin-4/cobalt-precorrin-4 C11-methyltransferase: B0W47_10010.
Step 6: Precorrin 5 <=> Precorrin 6X. Reaction R05219. No gene is listed for this step.
Step 7: Precorrin 6X <=> Precorrin 6Y. Precorrin 6Y + NADP+ <=> Precorrin 6X + NADPH + H+ (R05150, EC 1.3.1.54). Catalysed by precorrin-6A/cobalt-precorrin-6A reductase: B0W47_10025.
Step 8: Precorrin 6Y <=> Precorrin 8X. 2 S-Adenosyl-L-methionine + Precorrin 6Y <=> 2 S-Adenosyl-L-homocysteine + Precorrin 8X + CO2 (R05149, EC 2.1.1.132). Catalysed by precorrin-6B C5,15-methyltransferase / cobalt-precorrin-6B C5,C15-methyltransferase: B0W47_10020.
Step 9: Precorrin 8X <=> Hydrogenobyrinate (R05177, EC 5.4.99.61). Catalysed by precorrin-8X/cobalt-precorrin-8 methylmutase: cobH.
Step 10: Hydrogenobyrinate <=> Hydrogenobyrinate a,c diamide. Hydrogenobyrinate + 2 L-Glutamine + 2 ATP + 2 H2O <=> Hydrogenobyrinate a,c diamide + 2 Orthophosphate + 2 L-Glutamate + 2 ADP (R05224, EC 6.3.5.9). Catalysed by cobyrinic acid a,c-diamide synthase: B0W47_10000.
Step 11: Hydrogenobyrinate a,c diamide <=> Cob(II)yrinate a,c diamide. Hydrogenobyrinate a,c diamide + Cobalt ion + ATP + H2O <=> Cob(II)yrinate a,c diamide + Orthophosphate + ADP + H+ (R05227, EC 6.6.1.2). Catalysed by cobaltochelatase CobN: B0W47_10050; cobaltochelatase CobS: B0W47_02325; cobaltochelatase CobT: B0W47_02320.

[Reaction sequence 48 (genes listed for only part of it)]
Step 1: L-Methionine <=> S-Adenosyl-L-methionine. Orthophosphate + Diphosphate + S-Adenosyl-L-methionine <=> ATP + L-Methionine + H2O (R00177, EC 2.5.1.6). Catalysed by S-adenosylmethionine synthetase: B0W47_09315.
Step 2: S-Adenosyl-L-methionine <=> S-Adenosylmethioninamine. S-Adenosyl-L-methionine + H+ <=> S-Adenosylmethioninamine + CO2 (R00178, EC 4.1.1.50). Catalysed by S-adenosylmethionine decarboxylase: B0W47_12285.
Step 3: S-Adenosylmethioninamine <=> 5'-Methylthioadenosine. S-Adenosylmethioninamine + Putrescine <=> 5'-Methylthioadenosine + Spermidine (R01920, EC 2.5.1.16). Catalysed by spermidine synthase: B0W47_12290.
Step 4: 5'-Methylthioadenosine <=> 5-Methylthio-D-ribose. Reaction R01401. No gene is listed for this step.
Step 5: 5-Methylthio-D-ribose <=> S-Methyl-5-thio-D-ribose 1-phosphate. ATP + 5-Methylthio-D-ribose <=> ADP + S-Methyl-5-thio-D-ribose 1-phosphate (R04143, EC 2.7.1.100). Catalysed by 5-methylthioribose kinase: B0W47_02210.
* Alternative to steps 4-5: 5'-Methylthioadenosine <=> S-Methyl-5-thio-D-ribose 1-phosphate. 5'-Methylthioadenosine + Orthophosphate <=> Adenine + S-Methyl-5-thio-D-ribose 1-phosphate (R01402, EC 2.4.2.28). Catalysed by 5'-methylthioadenosine phosphorylase: B0W47_13350; purine-nucleoside/S-methyl-5'-thioadenosine phosphorylase / adenosine deaminase: B0W47_11600.
Step 6: S-Methyl-5-thio-D-ribose 1-phosphate <=> S-Methyl-5-thio-D-ribulose 1-phosphate (R04420, EC 5.3.1.23). Catalysed by methylthioribose-1-phosphate isomerase: B0W47_12680.
Step 7: S-Methyl-5-thio-D-ribulose 1-phosphate <=> 2,3-Diketo-5-methylthiopentyl-1-phosphate. S-Methyl-5-thio-D-ribulose 1-phosphate <=> 2,3-Diketo-5-methylthiopentyl-1-phosphate + H2O (R07392, EC 4.2.1.109). Catalysed by methylthioribulose-1-phosphate dehydratase: B0W47_06760.
Step 8: 2,3-Diketo-5-methylthiopentyl-1-phosphate <=> 2-Hydroxy-3-keto-5-methylthiopentenyl-1-phosphate. Reaction R07393. No gene is listed for this step.
Step 9: 2-Hydroxy-3-keto-5-methylthiopentenyl-1-phosphate <=> 1,2-Dihydroxy-5-(methylthio)pent-1-en-3-one. Reaction R07394. No gene is listed for this step.
* Alternative to steps 8-9: 2,3-Diketo-5-methylthiopentyl-1-phosphate <=> 1,2-Dihydroxy-5-(methylthio)pent-1-en-3-one. 2,3-Diketo-5-methylthiopentyl-1-phosphate + H2O <=> 1,2-Dihydroxy-5-(methylthio)pent-1-en-3-one + Orthophosphate (R07395, EC 3.1.3.77). Catalysed by enolase-phosphatase E1: B0W47_06750.
Step 10: 1,2-Dihydroxy-5-(methylthio)pent-1-en-3-one <=> 4-Methylthio-2-oxobutanoic acid. 1,2-Dihydroxy-5-(methylthio)pent-1-en-3-one + Oxygen <=> 4-Methylthio-2-oxobutanoic acid + Formate (R07364, EC 1.13.11.54). Catalysed by 1,2-dihydroxy-3-keto-5-methylthiopentene dioxygenase: B0W47_06755.
Step 11: 4-Methylthio-2-oxobutanoic acid => L-Methionine. Reaction R07396 or R12507. No gene is listed for this step.

[Reaction sequence 49 (genes listed for only part of it)]
Step 1: UDP-N-acetyl-alpha-D-glucosamine <=> UDP-3-O-(3-hydroxytetradecanoyl)-N-acetylglucosamine. (3R)-3-Hydroxytetradecanoyl-[acyl-carrier protein] + UDP-N-acetyl-alpha-D-glucosamine <=> Acyl-carrier protein + UDP-3-O-(3-hydroxytetradecanoyl)-N-acetylglucosamine (R04567, EC 2.3.1.129). Catalysed by UDP-N-acetylglucosamine acyltransferase: B0W47_13040.
Step 2: UDP-3-O-(3-hydroxytetradecanoyl)-N-acetylglucosamine <=> UDP-3-O-(3-hydroxytetradecanoyl)-D-glucosamine. UDP-3-O-(3-hydroxytetradecanoyl)-N-acetylglucosamine + H2O <=> UDP-3-O-(3-hydroxytetradecanoyl)-D-glucosamine + Acetate (R04587, EC 3.5.1.108). Catalysed by UDP-3-O-[3-hydroxymyristoyl] N-acetylglucosamine deacetylase: B0W47_03720.
Step 3: UDP-3-O-(3-hydroxytetradecanoyl)-D-glucosamine <=> UDP-2,3-bis(3-hydroxytetradecanoyl)glucosamine. UDP-3-O-(3-hydroxytetradecanoyl)-D-glucosamine + (3R)-3-Hydroxytetradecanoyl-[acyl-carrier protein] <=> UDP-2,3-bis(3-hydroxytetradecanoyl)glucosamine + Acyl-carrier protein (R04550, EC 2.3.1.191). Catalysed by UDP-3-O-[3-hydroxymyristoyl] glucosamine N-acyltransferase: B0W47_13030.
Step 4: UDP-2,3-bis(3-hydroxytetradecanoyl)glucosamine <=> Lipid X. UDP-2,3-bis(3-hydroxytetradecanoyl)glucosamine + H2O <=> UMP + Lipid X (R04549, EC 3.6.1.54). Catalysed by UDP-2,3-diacylglucosamine hydrolase: B0W47_13045.
Step 5: UDP-2,3-bis(3-hydroxytetradecanoyl)glucosamine + Lipid X <=> Lipid A disaccharide. UDP-2,3-bis(3-hydroxytetradecanoyl)glucosamine + Lipid X <=> UDP + Lipid A disaccharide (R04606, EC 2.4.1.182). Catalysed by lipid-A-disaccharide synthase: B0W47_02795.
Step 6: Lipid A disaccharide <=> 2,3,2'3'-Tetrakis(3-hydroxytetradecanoyl)-D-glucosaminyl-1,6-beta-D-glucosamine 1,4'-bisphosphate. ATP + Lipid A disaccharide <=> ADP + 2,3,2'3'-Tetrakis(3-hydroxytetradecanoyl)-D-glucosaminyl-1,6-beta-D-glucosamine 1,4'-bisphosphate (R04657, EC 2.7.1.130). Catalysed by tetraacyldisaccharide 4'-kinase: B0W47_02690.
Step 7: 2,3,2'3'-Tetrakis(3-hydroxytetradecanoyl)-D-glucosaminyl-1,6-beta-D-glucosamine 1,4'-bisphosphate <=> 3-Deoxy-D-manno-octulosonyl-lipid IV(A). 2,3,2'3'-Tetrakis(3-hydroxytetradecanoyl)-D-glucosaminyl-1,6-beta-D-glucosamine 1,4'-bisphosphate + CMP-3-deoxy-D-manno-octulosonate <=> 3-Deoxy-D-manno-octulosonyl-lipid IV(A) + CMP (R04658, EC 2.4.99.12). Catalysed by 3-deoxy-D-manno-octulosonic-acid transferase: B0W47_02685.
Step 8: 3-Deoxy-D-manno-octulosonyl-lipid IV(A) <=> KDO2-lipid IVA. 3-Deoxy-D-manno-octulosonyl-lipid IV(A) + CMP-3-deoxy-D-manno-octulosonate <=> KDO2-lipid IVA + CMP (R05074, EC 2.4.99.13). Catalysed by 3-deoxy-D-manno-octulosonic-acid transferase: B0W47_02685.
Step 9: KDO2-lipid IVA <=> Lauroyl-KDO2-lipid IV(A). Dodecanoyl-[acyl-carrier protein] + KDO2-lipid IVA <=> Lauroyl-KDO2-lipid IV(A) + Acyl-carrier protein (R05146, EC 2.3.1.241). Catalysed by Kdo2-lipid IVA lauroyltransferase/acyltransferase: B0W47_02695.
Step 10: Lauroyl-KDO2-lipid IV(A) <=> KDO2-lipid A. Reaction R05075. No gene is listed for this step.

[Reaction sequence 50 (genes listed for only part of it)]
Step 1: L-Aspartate <=> 4-Phospho-L-aspartate. Reaction R00480 (B0W47_02635), as in step 1 of reaction sequence 7.
Step 2: 4-Phospho-L-aspartate <=> L-Aspartate 4-semialdehyde. Reaction R02291 (B0W47_09920), as in step 2 of reaction sequence 7.
Step 3: L-Aspartate 4-semialdehyde <=> L-Homoserine. Reaction R01773 (B0W47_06985), as in step 3 of reaction sequence 17. Alternatively: Reaction R01775 (B0W47_06985), as in step 3 of reaction sequence 17.
Step 4: L-Homoserine <=> O-Succinyl-L-homoserine. Succinyl-CoA + L-Homoserine <=> CoA + O-Succinyl-L-homoserine (R01777, EC 2.3.1.46). Catalysed by homoserine O-acetyltransferase/O-succinyltransferase: B0W47_03975; homoserine O-succinyltransferase/O-acetyltransferase: B0W47_03445.
Step 5: O-Succinyl-L-homoserine <=> L-Cystathionine. Reaction R03260. No gene is listed for this step.
Step 6: From the product of step 3: L-Homoserine <=> O-Phospho-L-homoserine. Reaction R01771 (B0W47_04390), as in step 4 of reaction sequence 17.
Step 7: O-Phospho-L-homoserine <=> L-Cystathionine. Reaction R13363. No gene is listed for this step.
Step 8: L-Cystathionine <=> L-Homocysteine. L-Cystathionine + H2O <=> L-Homocysteine + Ammonia + Pyruvate (R01286, EC 4.4.1.13). Catalysed by cysteine-S-conjugate beta-lyase: B0W47_03255.
Step 9: L-Homocysteine <=> L-Methionine. 5-Methyltetrahydrofolate + L-Homocysteine <=> Tetrahydrofolate + L-Methionine (R00946, EC 2.1.1.13). Catalysed by 5-methyltetrahydrofolate--homocysteine methyltransferase: B0W47_10215. Alternatively: 5-Methyltetrahydropteroyltri-L-glutamate + L-Homocysteine <=> Tetrahydropteroyltri-L-glutamate + L-Methionine (R04405, EC 2.1.1.14). Catalysed by 5-methyltetrahydropteroyltriglutamate--homocysteine methyltransferase: B0W47_15165.

[Reaction sequence 51 (genes listed for only part of it)]
Step 1: L-Glutamate <=> L-Glutamyl-tRNA(Glu). tRNA(Glu) + L-Glutamate + ATP <=> L-Glutamyl-tRNA(Glu) + Diphosphate + AMP (R05578, EC 6.1.1.17). Catalysed by glutamyl-tRNA synthetase: B0W47_06645, B0W47_12780.
Step 2: L-Glutamyl-tRNA(Glu) <=> (S)-4-Amino-5-oxopentanoate. Reaction R04109. No gene is listed for this step.
Step 3: (S)-4-Amino-5-oxopentanoate <=> 5-Aminolevulinate. Reaction R02272. No gene is listed for this step.
Step 4: 5-Aminolevulinate <=> Porphobilinogen. 2 5-Aminolevulinate <=> Porphobilinogen + 2 H2O (R00036, EC 4.2.1.24). Catalysed by porphobilinogen synthase: B0W47_02455.
Step 5: Porphobilinogen <=> Hydroxymethylbilane. 4 Porphobilinogen + H2O <=> Hydroxymethylbilane + 4 Ammonia (R00084, EC 2.5.1.61). Catalysed by hydroxymethylbilane synthase: B0W47_13295.
Step 6: Hydroxymethylbilane <=> Uroporphyrinogen III. Hydroxymethylbilane <=> Uroporphyrinogen III + H2O (R03165, EC 4.2.1.75). Catalysed by uroporphyrinogen-III synthase: B0W47_13300.
Step 7: Uroporphyrinogen III <=> Coproporphyrinogen III. Uroporphyrinogen III <=> Coproporphyrinogen III + 4 CO2 (R03197, EC 4.1.1.37). Catalysed by uroporphyrinogen decarboxylase: B0W47_09175.
Step 8: Coproporphyrinogen III <=> Protoporphyrinogen IX. Coproporphyrinogen III + Oxygen <=> Protoporphyrinogen IX + 2 CO2 + 2 H2O (R03220, EC 1.3.3.3). Catalysed by coproporphyrinogen III oxidase: B0W47_13340. Alternatively: Coproporphyrinogen III + 2 S-Adenosyl-L-methionine <=> Protoporphyrinogen IX + 2 CO2 + 2 L-Methionine + 2 5'-Deoxyadenosine (R06895, EC 1.3.98.3). Catalysed by oxygen-independent coproporphyrinogen III oxidase: B0W47_09235.
Step 9: Protoporphyrinogen IX <=> Protoporphyrin. Protoporphyrinogen IX + 3 Acceptor <=> Protoporphyrin + 3 Reduced acceptor (R12605, EC 1.3.99.-). Catalysed by protoporphyrinogen IX oxidase: B0W47_09165.
Step 10: Protoporphyrin <=> Heme. Protoporphyrin + Fe2+ <=> Heme + 2 H+ (R00310, EC 4.98.1.1). Catalysed by protoporphyrin/coproporphyrin ferrochelatase: B0W47_09630.

[Reaction sequence 52 (genes listed for only part of it)]
Step 1: GTP <=> 2,5-Diamino-6-(5-phospho-D-ribosylamino)pyrimidin-4(3H)-one. GTP + 4 H2O <=> Formate + 2,5-Diamino-6-(5-phospho-D-ribosylamino)pyrimidin-4(3H)-one + 2 Orthophosphate (R00425, EC 3.5.4.25). Catalysed by 3,4-dihydroxy 2-butanone 4-phosphate synthase / GTP cyclohydrolase II: B0W47_08965.
Step 2: 2,5-Diamino-6-(5-phospho-D-ribosylamino)pyrimidin-4(3H)-one <=> 5-Amino-6-(5'-phosphoribosylamino)uracil. 2,5-Diamino-6-(5-phospho-D-ribosylamino)pyrimidin-4(3H)-one + H2O <=> 5-Amino-6-(5'-phosphoribosylamino)uracil + Ammonia (R03459, EC 3.5.4.26). Catalysed by diaminohydroxyphosphoribosylaminopyrimidine deaminase / 5-amino-6-(5-phosphoribosylamino)uracil reductase: B0W47_08955.
Step 3: 5-Amino-6-(5'-phosphoribosylamino)uracil <=> 5-Amino-6-(5'-phospho-D-ribitylamino)uracil. 5-Amino-6-(5'-phospho-D-ribitylamino)uracil + NADP+ <=> 5-Amino-6-(5'-phosphoribosylamino)uracil + NADPH + H+ (R03458, EC 1.1.1.193). Catalysed by diaminohydroxyphosphoribosylaminopyrimidine deaminase / 5-amino-6-(5-phosphoribosylamino)uracil reductase: B0W47_08955.
Step 4: 5-Amino-6-(5'-phospho-D-ribitylamino)uracil <=> 5-Amino-6-(1-D-ribitylamino)uracil. Reaction R07280. No gene is listed for this step.
Step 5: New starting compound: D-Ribulose 5-phosphate <=> L-3,4-Dihydroxybutan-2-one 4-phosphate. D-Ribulose 5-phosphate <=> L-3,4-Dihydroxybutan-2-one 4-phosphate + Formate (R07281, EC 4.1.99.12). Catalysed by 3,4-dihydroxy 2-butanone 4-phosphate synthase / GTP cyclohydrolase II: B0W47_08965.
Step 6: 5-Amino-6-(1-D-ribitylamino)uracil + L-3,4-Dihydroxybutan-2-one 4-phosphate <=> 6,7-Dimethyl-8-(D-ribityl)lumazine. 5-Amino-6-(1-D-ribitylamino)uracil + L-3,4-Dihydroxybutan-2-one 4-phosphate <=> 6,7-Dimethyl-8-(D-ribityl)lumazine + 2 H2O + Orthophosphate (R04457, EC 2.5.1.78). Catalysed by 6,7-dimethyl-8-ribityllumazine synthase: B0W47_08970.
Step 7: 6,7-Dimethyl-8-(D-ribityl)lumazine <=> Riboflavin. 2 6,7-Dimethyl-8-(D-ribityl)lumazine <=> Riboflavin + 5-Amino-6-(1-D-ribitylamino)uracil (R00066, EC 2.5.1.9). Catalysed by riboflavin synthase: B0W47_08960.
Step 8: Riboflavin <=> FMN. ATP + Riboflavin <=> ADP + FMN (R00549, EC 2.7.1.26). Catalysed by riboflavin kinase / FMN adenylyltransferase: B0W47_06745.
Step 9: FMN <=> FAD. ATP + FMN <=> Diphosphate + FAD (R00161, EC 2.7.7.2). Catalysed by riboflavin kinase / FMN adenylyltransferase: B0W47_06745.

[Reaction sequence 53 (genes listed for only part of it)]
Step 1: D-Glyceraldehyde 3-phosphate + Pyruvate <=> 1-Deoxy-D-xylulose 5-phosphate. Pyruvate + D-Glyceraldehyde 3-phosphate <=> 1-Deoxy-D-xylulose 5-phosphate + CO2 (R05636, EC 2.2.1.7). Catalysed by 1-deoxy-D-xylulose-5-phosphate synthase: B0W47_02870.
Step 2: 1-Deoxy-D-xylulose 5-phosphate <=> 2-C-Methyl-D-erythritol 4-phosphate. 2-C-Methyl-D-erythritol 4-phosphate + NADP+ <=> 1-Deoxy-D-xylulose 5-phosphate + NADPH + H+ (R05688, EC 1.1.1.267). Catalysed by 1-deoxy-D-xylulose-5-phosphate reductoisomerase: B0W47_13010.
Step 3: 2-C-Methyl-D-erythritol 4-phosphate <=> 4-(Cytidine 5'-diphospho)-2-C-methyl-D-erythritol. 2-C-Methyl-D-erythritol 4-phosphate + CTP <=> 4-(Cytidine 5'-diphospho)-2-C-methyl-D-erythritol + Diphosphate (R05633, EC 2.7.7.60). Catalysed by 2-C-methyl-D-erythritol 4-phosphate cytidylyltransferase / 2-C-methyl-D-erythritol 2,4-cyclodiphosphate synthase: B0W47_12520.
Step 4: 4-(Cytidine 5'-diphospho)-2-C-methyl-D-erythritol <=> 2-Phospho-4-(cytidine 5'-diphospho)-2-C-methyl-D-erythritol. 4-(Cytidine 5'-diphospho)-2-C-methyl-D-erythritol + ATP <=> 2-Phospho-4-(cytidine 5'-diphospho)-2-C-methyl-D-erythritol + ADP (R05634, EC 2.7.1.148). Catalysed by 4-diphosphocytidyl-2-C-methyl-D-erythritol kinase: B0W47_07435.
Step 5: 2-Phospho-4-(cytidine 5'-diphospho)-2-C-methyl-D-erythritol <=> 2-C-Methyl-D-erythritol 2,4-cyclodiphosphate. 2-Phospho-4-(cytidine 5'-diphospho)-2-C-methyl-D-erythritol <=> 2-C-Methyl-D-erythritol 2,4-cyclodiphosphate + CMP (R05637, EC 4.6.1.12). Catalysed by 2-C-methyl-D-erythritol 4-phosphate cytidylyltransferase / 2-C-methyl-D-erythritol 2,4-cyclodiphosphate synthase: B0W47_12520.
Step 6: 2-C-Methyl-D-erythritol 2,4-cyclodiphosphate <=> 1-Hydroxy-2-methyl-2-butenyl 4-diphosphate. 2-C-Methyl-D-erythritol 2,4-cyclodiphosphate + 2 Reduced ferredoxin <=> 1-Hydroxy-2-methyl-2-butenyl 4-diphosphate + H2O + 2 Oxidized ferredoxin (R08689, EC 1.17.7.1). Catalysed by (E)-4-hydroxy-3-methylbut-2-enyl-diphosphate synthase: B0W47_02620. Alternatively: 1-Hydroxy-2-methyl-2-butenyl 4-diphosphate + H2O + Oxidized flavodoxin <=> 2-C-Methyl-D-erythritol 2,4-cyclodiphosphate + Reduced flavodoxin (R10859, EC 1.17.7.3). Catalysed by (E)-4-hydroxy-3-methylbut-2-enyl-diphosphate synthase: B0W47_02620.
Step 7: 1-Hydroxy-2-methyl-2-butenyl 4-diphosphate <=> Isopentenyl diphosphate. 1-Hydroxy-2-methyl-2-butenyl 4-diphosphate + 2 Reduced ferredoxin + 2 H+ <=> Isopentenyl diphosphate + 2 Oxidized ferredoxin + H2O (R05884, EC 1.17.7.4). Catalysed by 4-hydroxy-3-methylbut-2-en-1-yl diphosphate reductase: B0W47_04395.
Step 8: Isopentenyl diphosphate <=> Dimethylallyl diphosphate. Reaction R01123. No gene is listed for this step.

[Reaction sequence 54]
Step 1: L-Glutamine <=> Carbamoyl phosphate. 2 ATP + L-Glutamine + HCO3- + H2O <=> 2 ADP + Orthophosphate + L-Glutamate + Carbamoyl phosphate (R00575, EC 6.3.5.5). Catalysed by carbamoyl-phosphate synthase large subunit: B0W47_04770; carbamoyl-phosphate synthase small subunit: B0W47_04765.
Step 2: Carbamoyl phosphate <=> N-Carbamoyl-L-aspartate. Carbamoyl phosphate + L-Aspartate <=> Orthophosphate + N-Carbamoyl-L-aspartate (R01397, EC 2.1.3.2). Catalysed by aspartate carbamoyltransferase catalytic subunit: B0W47_06650.
Step 3: N-Carbamoyl-L-aspartate <=> (S)-Dihydroorotate. (S)-Dihydroorotate + H2O <=> N-Carbamoyl-L-aspartate (R01993, EC 3.5.2.3). Catalysed by dihydroorotase: B0W47_06655, B0W47_06930.
Step 4: (S)-Dihydroorotate <=> Orotate. (S)-Dihydroorotate + Quinone <=> Orotate + Hydroquinone (R01868, EC 1.3.5.2). Catalysed by dihydroorotate dehydrogenase: B0W47_05385.
Step 5: Orotate + 5-Phospho-alpha-D-ribose 1-diphosphate <=> Orotidine 5'-phosphate. Orotidine 5'-phosphate + Diphosphate <=> Orotate + 5-Phospho-alpha-D-ribose 1-diphosphate (R01870, EC 2.4.2.10). Catalysed by orotate phosphoribosyltransferase: B0W47_03000.
Step 6: Orotidine 5'-phosphate <=> UMP. Orotidine 5'-phosphate <=> UMP + CO2 (R00965, EC 4.1.1.23). Catalysed by orotidine-5'-phosphate decarboxylase: B0W47_09605.

[Reaction sequence 55 (genes listed for only part of it)]
Step 1: Sulfur-carrier protein <=> Adenylyl-[sulfur-carrier protein]. Reaction R07459. No gene is listed for this step.
Step 2: Adenylyl-[sulfur-carrier protein] <=> Thiocarboxy-[sulfur-carrier protein]. Reaction R07461. No gene is listed for this step.
Step 3: New starting compound: Glycine <=> Iminoglycine. Glycine + Oxygen <=> Iminoglycine + Hydrogen peroxide (R07463, EC 1.4.3.19). Catalysed by glycine oxidase: B0W47_14695.
Step 4: 1-Deoxy-D-xylulose 5-phosphate + Iminoglycine + Thiocarboxy-[sulfur-carrier protein] <=> 2-[(2R,5Z)-2-Carboxy-4-methylthiazol-5(2H)-ylidene]ethyl phosphate. 1-Deoxy-D-xylulose 5-phosphate + Iminoglycine + Thiocarboxy-[sulfur-carrier protein] <=> 2-[(2R,5Z)-2-Carboxy-4-methylthiazol-5(2H)-ylidene]ethyl phosphate + Sulfur-carrier protein + 2 H2O (R10247, EC 2.8.1.10). Catalysed by thiazole synthase: B0W47_14705.
Step 5: 2-[(2R,5Z)-2-Carboxy-4-methylthiazol-5(2H)-ylidene]ethyl phosphate <=> 2-(2-Carboxy-4-methylthiazol-5-yl)ethyl phosphate. Reaction R09977. No gene is listed for this step.
Step 6: New starting compound: Aminoimidazole ribotide <=> 4-Amino-2-methyl-5-(phosphooxymethyl)pyrimidine. Aminoimidazole ribotide + S-Adenosyl-L-methionine <=> 4-Amino-2-methyl-5-(phosphooxymethyl)pyrimidine + 5'-Deoxyadenosine + L-Methionine + Formate + CO (R03472, EC 4.1.99.17). Catalysed by phosphomethylpyrimidine synthase: B0W47_10095.
Step 7: 4-Amino-2-methyl-5-(phosphooxymethyl)pyrimidine <=> 4-Amino-5-hydroxymethyl-2-methylpyrimidine diphosphate. Reaction R04509 (B0W47_07130), as in step 3 of reaction sequence 33.
Step 8: 4-Amino-5-hydroxymethyl-2-methylpyrimidine diphosphate + 2-(2-Carboxy-4-methylthiazol-5-yl)ethyl phosphate <=> Thiamin monophosphate. 4-Amino-5-hydroxymethyl-2-methylpyrimidine diphosphate + 2-(2-Carboxy-4-methylthiazol-5-yl)ethyl phosphate <=> Thiamin monophosphate + Diphosphate + CO2 (R10712, EC 2.5.1.3). Catalysed by thiamine-phosphate pyrophosphorylase: B0W47_08040, B0W47_14710.
Step 9: Thiamin monophosphate <=> Thiamin diphosphate. ATP + Thiamin monophosphate <=> ADP + Thiamin diphosphate (R00617, EC 2.7.4.16). Catalysed by thiamine-monophosphate kinase: B0W47_13785.

[Reaction sequence 56 (genes listed for only part of it)]
Step 1: Chorismate <=> 4-Hydroxybenzoate. Reaction R01302. No gene is listed for this step.
Step 2: 4-Hydroxybenzoate + all-trans-Polyprenyl diphosphate <=> 4-Hydroxy-3-polyprenylbenzoate. all-trans-Polyprenyl diphosphate + 4-Hydroxybenzoate <=> 4-Hydroxy-3-polyprenylbenzoate + Diphosphate (R05000, EC 2.5.1.39). Catalysed by 4-hydroxybenzoate polyprenyltransferase: B0W47_02740.
Step 3: 4-Hydroxy-3-polyprenylbenzoate <=> 2-Polyprenylphenol. Reaction R04985. No gene is listed for this step.
Step 4: 2-Polyprenylphenol <=> 2-Polyprenyl-6-hydroxyphenol. Reaction R08768. No gene is listed for this step.
Step 5: 2-Polyprenyl-6-hydroxyphenol <=> 2-Polyprenyl-6-methoxyphenol. 2-Polyprenyl-6-hydroxyphenol + S-Adenosyl-L-methionine <=> 2-Polyprenyl-6-methoxyphenol + S-Adenosyl-L-homocysteine (R08769, EC 2.1.1.222). Catalysed by 2-polyprenyl-6-hydroxyphenyl methylase / 3-demethylubiquinone-9 3-methyltransferase: B0W47_02640.
Step 6: 2-Polyprenyl-6-methoxyphenol <=> 2-Methoxy-6-all-trans-polyprenyl-1,4-benzoquinol. 2-Polyprenyl-6-methoxyphenol + Oxygen <=> 2-Methoxy-6-all-trans-polyprenyl-1,4-benzoquinol + H2O (R12658, EC 1.14.13.-). Catalysed by 2-octaprenyl-6-methoxyphenol hydroxylase: B0W47_12140.

This pathway is Metabolic pathways - Komagataeibacter nataicola.
KEGG pathway kna01100
